317018.4 (emmamglass/ProbioticsAndWomensHealth): Drug metabolism - other enzymes
Organism: Nesterenkonia sandarakina
11 reactions and 10 genes.
The model file names no subsystems; reactions are grouped by the subsystem or pathway that their identifiers have in BiGG, VMH, KEGG or MetaCyc, so a group may be only a fragment of its pathway.
Identifiers like cig:E7741_11435 are KEGG genes, often of other species, which seem to stand in for this genome's matching genes.

reaction | equation | compartment | EC | gene rule | PMID
rxn11749_c: 5'-deoxy-5-fluorocytidine aminohydrolase | 5'-Deoxy-5-fluorocytidine + H2O + H+ <=> Doxifluridine + NH3 | cytosol | 3.5.4.5 | cig:E7741_11435 | -
rxn11750_c: 5'-deoxy-5-fluorouridine:phosphate deoxy-alpha-D-ribosyltransferase | 5-FU + 5-Deoxyribose-1-phosphate => Phosphate + Doxifluridine | cytosol | 2.4.2.4 | nae:BHE16_05385 | -
rxn11758_c: 5-fluorodeoxyuridine:phosphate deoxy-alpha-D-ribosyltransferase | deoxyribose-1-phosphate + 5-FU => Floxuridine + Phosphate | cytosol | 2.4.2.4 | nae:BHE16_05385 | -
rxn11761_c: ATP:5-fluorodeoxyuridine 5'-phosphotransferase | Floxuridine + ATP <=> 5-Fluorodeoxyuridine monophosphate + ADP + H+ | cytosol | 2.7.1.21 | glu:F0M17_01125 | -
rxn11766_c: 6-Methylthiopurine 5'-Monophosphate Ribonucleotide:Diphosphate Phospho-D-Ribosyltransferase | 6-Methylmercaptopurine + PRPP <=> 6-Methylthioinosine-5'-monophosphate + PPi + H+ | cytosol | 2.4.2.8 | gcr:GcLGCM259_0083 | -
rxn11765_c: 6-Thioinosine 5'-Monophosphate:Diphosphate Phospho-D-Ribosyltransferase | Mercaptopurine + PRPP <=> 6-Thioinosine 5'-monophosphate + PPi + H+ | cytosol | 2.4.2.8 | gcr:GcLGCM259_0083 | -
rxn11768_c: 6-thioinosine 5'-monophosphate:NAD+ oxidoreductase | 6-Thioinosine 5'-monophosphate + H2O + NAD <=> 6-Thioxanthine 5'-monophosphate + NADH + H+ | cytosol | 1.1.1.205 | satk:SA2016_2795 or cig:E7741_09960 or aul:DCC27_000630 | -
rxn11772_c: 6-Thioxanthine 5'-Monophosphate:L-Glutamine Amido-Ligase (Amp-Forming) | H2O + ATP + L-Glutamine + 6-Thioxanthine 5'-monophosphate <=> 6-Thioguanosine monophosphate + PPi + AMP + L-Glutamate + 3 H+ | cytosol | 6.3.5.2 | arz:AUT26_14050 | -
rxn11773_c: 6-Thioguanosine Monophosphate:Diphosphate Phospho-D-Ribosyltransferase | Thioguanine + PRPP <=> PPi + H+ + 6-Thioguanosine monophosphate | cytosol | 2.4.2.8 | gcr:GcLGCM259_0083 | -
rxn11760_c: ATP:5-fluorouridine 5'-phosphotransferase | 5-Fluorouridine + ATP <=> 5-Fluorouridine monophosphate + ADP + H+ | cytosol | 2.7.1.48 | aru:ASPU41_10290 | -
rxn11756_c: alpha-fluoro-beta-ureidopropionic acid amidohydrolase | 2-Fluoro-3-ureidopropionic acid + H2O + 2 H+ => alpha-Fluoro-beta-alanine + CO2 + NH3 | cytosol | 3.5.1.6 | blz:BLGT_02085 | -

Genes: cig:E7741_11435, satk:SA2016_2795, cig:E7741_09960, aul:DCC27_000630, glu:F0M17_01125, arz:AUT26_14050, nae:BHE16_05385, gcr:GcLGCM259_0083, aru:ASPU41_10290, blz:BLGT_02085